formaldehyde assimilation III (dihydroxyacetone cycle) in Streptococcus sp. C150
Subsystem of Generated by homology with MetaCyc database (JunGeng/Microbiota-D3), a genome-scale metabolic model of Streptococcus sp. C150. It holds 8 reactions and 8 genes.

1. fructose-bisphosphate aldolase;fructose-1,6-bisphosphate aldolase;D-fructose-1,6-bisphosphate D-glyceraldehyde-3-phosphate-lyase (glycerone-phosphate-forming);fructose bisphosphate aldolase;D-fructose 1,6-bisphosphate aldolase (F16ALDOLASE-RXN), EC 4.1.2.13
   beta-D-fructose 1,6-bisphosphate <=> glycerone phosphate + D-glyceraldehyde 3-phosphate  (system)
   Genes: WP_002887525.1

2. triose phosphate isomerase;D-glyceraldehyde-3-phosphate aldose-ketose-isomerase;triosephosphate isomerase;triose-phosphate isomerase (TRIOSEPISOMERIZATION-RXN), EC 5.3.1.1
   D-glyceraldehyde 3-phosphate <=> glycerone phosphate  (system)
   Genes: WP_002887577.1

3. glyceraldehyde-3-phosphate dehydrogenase;NAD-dependent glyceraldehyde-3-phosphate dehydrogenase;NAD+-dependent glyceraldehyde-3-phosphate dehydrogenase;glyceraldehyde 3-phosphate dehydrogenase (GAPOXNPHOSPHN-RXN), EC 1.2.1.12
   D-glyceraldehyde 3-phosphate + NAD+ + phosphate <=> 3-phospho-D-glyceroyl-phosphate + NADH + H+  (system)
   Genes: WP_008535634.1 or WP_008536101.1

4. phosphoglycerate kinase;3-phosphoglycerate kinase (PHOSGLYPHOS-RXN), EC 2.7.2.3
   ATP + 3-phospho-D-glycerate <=> ADP + 3-phospho-D-glyceroyl-phosphate  (system)
   Genes: WP_008535632.1

5. transketolase;D-fructose 6-phosphate:D-glyceraldehyde-3-phosphate glycolaldehydetransferase (2TRANSKETO-RXN), EC 2.2.1.1
   D-erythrose 4-phosphate + D-xylulose 5-phosphate <=> beta-D-fructofuranose 6-phosphate + D-glyceraldehyde 3-phosphate  (system)
   Genes: WP_008533967.1

6. transketolase;sedoheptulose-7-phosphate:D-glyceraldehyde-3-phosphate glycoaldehyde transferase (1TRANSKETO-RXN), EC 2.2.1.1
   Sedoheptulose7-phosphate + D-glyceraldehyde 3-phosphate <=> ribose-5-phosphate + D-xylulose 5-phosphate  (system)
   Genes: WP_008533967.1

7. ribose-5-phosphate isomerase;ribose-5-phosphate isomerase A;ribose 5-phosphate isomerase (RIB5PISOM-RXN), EC 5.3.1.6
   ribose-5-phosphate <=> D-ribulose 5-phosphate  (system)
   Genes: WP_008534533.1

8. ribulose-phosphate 3-epimerase;ribulose phosphate 3-epimerase;pentose-5-phosphate 3-epimerase (RIBULP3EPIM-RXN), EC 5.1.3.1
   D-ribulose 5-phosphate <=> D-xylulose 5-phosphate  (system)
   Genes: WP_002889333.1

Genes: WP_008535634.1, WP_008536101.1, WP_002887525.1, WP_008533967.1, WP_002889333.1, WP_008534533.1, WP_002887577.1, WP_008535632.1